A KEGG organism pathway
Organism: Neisseria meningitidis WUE 2594 (serogroup A) (Prokaryotes > Bacteria > Betaproteobacteria > Neisseria)
Derived from the reference map by orthology, which does not show that the pathway is active here.

[Reaction sequence 1]
Step 1: Malonyl-[acyl-carrier protein] => Malonyl-[acp] methyl ester. S-Adenosyl-L-methionine + Malonyl-[acyl-carrier protein] <=> S-Adenosyl-L-homocysteine + Malonyl-[acp] methyl ester (R09543, EC 2.1.1.197). Catalysed by malonyl-CoA O-methyltransferase: bioC (NMAA_1466), NMAA_1708.
Step 2: Malonyl-[acp] methyl ester => 3-Ketoglutaryl-[acp] methyl ester. Malonyl-[acp] methyl ester + Malonyl-[acyl-carrier protein] <=> 3-Ketoglutaryl-[acp] methyl ester + CO2 + Acyl-carrier protein (R10115, EC 2.3.1.179). Catalysed by 3-oxoacyl-[acyl-carrier-protein] synthase II: fabF1 (NMAA_1760), fabF2 (NMAA_1416).
Step 3: 3-Ketoglutaryl-[acp] methyl ester => 3-Hydroxyglutaryl-[acp] methyl ester. 3-Ketoglutaryl-[acp] methyl ester + NADPH + H+ <=> 3-Hydroxyglutaryl-[acp] methyl ester + NADP+ (R10116, EC 1.1.1.100). Catalysed by 3-oxoacyl-[acyl-carrier protein] reductase: fabG (NMAA_0236).
Step 4: 3-Hydroxyglutaryl-[acp] methyl ester => Enoylglutaryl-[acp] methyl ester. 3-Hydroxyglutaryl-[acp] methyl ester <=> Enoylglutaryl-[acp] methyl ester + H2O (R10117, EC 4.2.1.59). Catalysed by 3-hydroxyacyl-[acyl-carrier-protein] dehydratase: fabZ (NMAA_1799).
Step 5: Enoylglutaryl-[acp] methyl ester => Glutaryl-[acp] methyl ester. Enoylglutaryl-[acp] methyl ester + NADPH + H+ <=> Glutaryl-[acp] methyl ester + NADP+ (R10118, EC 1.3.1.10). Catalysed by enoyl-[acyl-carrier protein] reductase I: fabI (NMAA_1653).
Step 6: Glutaryl-[acp] methyl ester => 3-Ketopimeloyl-[acp] methyl ester. Glutaryl-[acp] methyl ester + Malonyl-[acyl-carrier protein] <=> 3-Ketopimeloyl-[acp] methyl ester + CO2 + Acyl-carrier protein (R10119, EC 2.3.1.179). Catalysed by 3-oxoacyl-[acyl-carrier-protein] synthase II: fabF1, fabF2.
Step 7: 3-Ketopimeloyl-[acp] methyl ester => 3-Hydroxypimeloyl-[acp] methyl ester. 3-Ketopimeloyl-[acp] methyl ester + NADPH + H+ <=> 3-Hydroxypimeloyl-[acp] methyl ester + NADP+ (R10120, EC 1.1.1.100). Catalysed by 3-oxoacyl-[acyl-carrier protein] reductase: fabG.
Step 8: 3-Hydroxypimeloyl-[acp] methyl ester => Enoylpimeloyl-[acp] methyl ester. 3-Hydroxypimeloyl-[acp] methyl ester <=> Enoylpimeloyl-[acp] methyl ester + H2O (R10121, EC 4.2.1.59). Catalysed by 3-hydroxyacyl-[acyl-carrier-protein] dehydratase: fabZ.
Step 9: Enoylpimeloyl-[acp] methyl ester => Pimeloyl-[acyl-carrier protein] methyl ester. Enoylpimeloyl-[acp] methyl ester + NADPH + H+ <=> Pimeloyl-[acyl-carrier protein] methyl ester + NADP+ (R10122, EC 1.3.1.10). Catalysed by enoyl-[acyl-carrier protein] reductase I: fabI.
Step 10: Pimeloyl-[acyl-carrier protein] methyl ester => Pimeloyl-[acyl-carrier protein]. Pimeloyl-[acyl-carrier protein] methyl ester + H2O <=> Pimeloyl-[acyl-carrier protein] + Methanol (R09725, EC 3.1.1.85). Catalysed by pimeloyl-[acyl-carrier protein] methyl ester esterase: bioH (NMAA_1709); pimeloyl-[acyl-carrier protein] methyl ester esterase: NMAA_1467.

[Reaction sequence 2]
Step 1: Pimeloyl-[acyl-carrier protein] => 8-Amino-7-oxononanoate. Pimeloyl-[acyl-carrier protein] + L-Alanine <=> 8-Amino-7-oxononanoate + Acyl-carrier protein + CO2 (R10124, EC 2.3.1.47). Catalysed by 8-amino-7-oxononanoate synthase: bioF (NMAA_1468).
Step 2: New starting compound: Pimeloyl-CoA => 8-Amino-7-oxononanoate. Pimeloyl-CoA + L-Alanine <=> 8-Amino-7-oxononanoate + CoA + CO2 (R03210, EC 2.3.1.47). Catalysed by 8-amino-7-oxononanoate synthase: bioF.
Step 3: 8-Amino-7-oxononanoate => 7,8-Diaminononanoate. S-Adenosyl-L-methionine + 8-Amino-7-oxononanoate <=> S-Adenosyl-4-methylthio-2-oxobutanoate + 7,8-Diaminononanoate (R03231, EC 2.6.1.62). Catalysed by adenosylmethionine---8-amino-7-oxononanoate aminotransferase: bioA (NMAA_0565).
Step 4: 7,8-Diaminononanoate => Dethiobiotin. ATP + 7,8-Diaminononanoate + CO2 <=> ADP + Orthophosphate + Dethiobiotin (R03182, EC 6.3.3.3). Catalysed by dethiobiotin synthetase: bioD (NMAA_0566).
Step 5: Dethiobiotin => Biotin. Dethiobiotin + Sulfur donor + 2 S-Adenosyl-L-methionine + 2 e- + 2 H+ <=> Biotin + 2 L-Methionine + 2 5'-Deoxyadenosine (R01078, EC 2.8.1.6). Catalysed by biotin synthase: bioB (NMAA_0911).

[Further reactions]
8-Amino-7-(carboxyamino)nonanoate => Dethiobiotin. 8-Amino-7-(carboxyamino)nonanoate + ATP <=> Dethiobiotin + ADP + Orthophosphate (R12934, EC 6.3.3.3). Catalysed by dethiobiotin synthetase: bioD.
Biotin => Biotinyl-5'-AMP. ATP + Biotin <=> Diphosphate + Biotinyl-5'-AMP (R01074, EC 6.3.4.15). Catalysed by biotin---[acetyl-CoA-carboxylase] ligase / type III pantothenate kinase: NMAA_0082.
Biotinyl-5'-AMP => Holo-[carboxylase]. Biotinyl-5'-AMP + Apo-[carboxylase] <=> AMP + Holo-[carboxylase] (R05145, EC 6.3.4.15). Catalysed by biotin---[acetyl-CoA-carboxylase] ligase / type III pantothenate kinase: NMAA_0082.

The pathway described above: Biotin metabolism - Neisseria meningitidis WUE 2594 (serogroup A)
KEGG pathway nmw00780
Class: Metabolism > Metabolism of cofactors and vitamins

[Modules complete in this genome]
Biotin biosynthesis, pimeloyl-ACP/CoA => biotin (M00123)
Pimeloyl-ACP biosynthesis, BioC-BioH pathway, malonyl-ACP => pimeloyl-ACP (M00572)
